AGORA2 Salmonella enterica subsp enterica serovar Poona str 2010K 2244: Phenylpropanoid biosynthesis
Organism: Salmonella enterica subsp enterica serovar Poona str 2010K 2244
4 reactions and 2 genes.

- Coniferaldehyde + Water + Nicotinamide adenine dinucleotide phosphate ⇌ Ferulate + 2 proton + Nicotinamide adenine dinucleotide phosphate - reduced in the cytosol. Coniferyl aldehyde:NADP oxidoreductase, encoded by L095_RS0114475 or WP_000173208.1.
- Coniferaldehyde + Water + Nicotinamide adenine dinucleotide ⇌ Ferulate + 2 proton + Nicotinamide adenine dinucleotide - reduced in the cytosol. Coniferyl aldehyde:NAD oxidoreductase, encoded by WP_000173208.1 or L095_RS0114475.
- Water + Nicotinamide adenine dinucleotide phosphate + Sinapaldehyde ⇌ 2 proton + Nicotinamide adenine dinucleotide phosphate - reduced + Sinapate in the cytosol. sinapoyl aldehyde:NADP oxidoreductase, encoded by WP_000173208.1 or L095_RS0114475.
- Water + Nicotinamide adenine dinucleotide + Sinapaldehyde ⇌ 2 proton + Nicotinamide adenine dinucleotide - reduced + Sinapate in the cytosol. sinapoyl aldehyde:NAD oxidoreductase, encoded by WP_000173208.1 or L095_RS0114475.

Genes: L095_RS0114475, WP_000173208.1